AGORA2 Staphylococcus aureus M0468: Cell wall biosynthesis
Organism: Staphylococcus aureus M0468
74 reactions and 32 genes.

reaction | equation | compartment | EC | gene rule | PMID
CDP-glycerol polyglycerophosphate glycerophosphotransferase | N-Acetyl-beta-D-mannosaminyl-1,4-N-acetyl-D- glucosaminyldiphosphoundecaprenol + 45 CDPglycerol <-> 45 CMP + 45 H+ + Prenol-45n teichoic acid | cytosol | - | unknown gene and U17_RS04055 | -
D-alanine-polyphosphoribitol ligase | 45 D-alanine + 45 ATP + Prenol-45n teichoic acid -> 45 AMP + 45 H2O + 45 Diphosphate + Prenol-45n teichoic acid-alanine substituted | cytosol | - | U17_RS05255 and U17_RS05240 and U17_RS05250 and U17_RS05245 | -
Teichoic acid D-alanine substituted export | Peptidoglycan polymer (n-1 subunits) + Prenol-45n teichoic acid-alanine substituted <-> glycerol teichoic acid (n=45), linked, D-ala substituted + Undecaprenyl phosphate | cytosol | - | (U17_RS11015 or U17_RS04050) and (U17_RS04045 or U17_RS11020) | -
UDP-N-acetylglucosamine:undecaprenylphosphate N-acetylglucosamine -1-phosphate transferase | UDP-N-acetyl-alpha-D-glucosamine(2-) + Undecaprenyl phosphate -> UMP + Undecaprenyl diphospho N-acetyl-glucosamine | cytosol | 2.7.8.33 | U17_RS04640 | -
Minor teichoic acid synthesis (n=30) | H2O + 30 UDP-N-acetyl-D-galactosamine(2-) + 30 UDPglucose <-> minor teichoic acid (acetylgalactosamine glucose phosphate, n=30) + 30 UDP + 30 UMP | cytosol | - | - | -
teichuronic acid n=45 unlinked GalNAc-GlcA repeated | 45 UDP-N-acetyl-D-galactosamine(2-) + 45 UDP-D-glucuronate <-> 45 H+ + teichuronic acid (GlcA + GalNac, 45 repeating unit) + 45 UDP + 45 UMP | cytosol | - | unknown genes and U17_RS16180 and unknown genes | -
phospho-N-acetylmuramoyl-pentapeptide-transferase (gamma-glutamate) | UDP-N-acetylmuramoyl-L-alanyl-gamma-D-glutamyl-L-lysyl-D-alanyl-D-alanine + Undecaprenyl phosphate -> Undecaprenyl-diphospho-N-acetylmuramoyl-L-alanyl-gamma-D-glutamyl-L-lysyl-D-alanyl-D-alanine + UMP | cytosol | 2.7.8.13 | U17_RS06875 | -
UDP-N-acetylglucosamine-N-acetylmuramyl-(pentapeptide)pyrophosphoryl-undecaprenol N-acetylglucosamine transferase | Undecaprenyl-diphospho-N-acetylmuramoyl-L-alanyl-gamma-D-glutamyl-L-lysyl-D-alanyl-D-alanine + UDP-N-acetyl-alpha-D-glucosamine(2-) -> H+ + Undecaprenyl-diphospho-N-acetylmuramoyl-(N-acetylglucosamine)-L-alanyl-gamma-D-glutamyl-L-lysyl-D-alanyl-D-alanine + UDP | cytosol | 2.4.1.227 | U17_RS08150 | -
glutamine synthetase (uaaGgla) | ATP + Ammonium + Undecaprenyl-diphospho-N-acetylmuramoyl-(N-acetylglucosamine)-L-alanyl-gamma-D-glutamyl-L-lysyl-D-alanyl-D-alanine -> ADP + H+ + phosphate + Undecaprenyl-diphospho-N-acetylmuramoyl-(N-acetylglucosamine)-L-alanyl-D-isoglutaminyl-L-lysyl-D-alanyl-D-alanine | cytosol | 6.3.1.2 | U17_RS07535 | -
phospho-N-acetylmuramoyl-pentapeptide-transferase (meso-2,6-diaminopimelate) | Undecaprenyl phosphate + UDP-N-acetylmuramoyl-L-alanyl-D-glutamyl-meso-2,6-diaminopimeloyl-D-alanyl-D-alanine -> Undecaprenyl-diphospho-N-acetylmuramoyl-L-alanyl-D-glutamyl-meso-2,6-diaminopimeloyl-D-alanyl-D-alanine + UMP | cytosol | 2.7.8.13 | U17_RS06875 | -
UDP-N-acetylglucosamine-N-acetylmuramyl-(pentapeptide)pyrophosphoryl-undecaprenol N-acetylglucosamine transferase | UDP-N-acetyl-alpha-D-glucosamine(2-) + Undecaprenyl-diphospho-N-acetylmuramoyl-L-alanyl-D-glutamyl-meso-2,6-diaminopimeloyl-D-alanyl-D-alanine -> H+ + Undecaprenyl-diphospho-N-acetylmuramoyl-(N-acetylglucosamine)-L-ala-D-glu-meso-2,6-diaminopimeloyl-D-ala-D-ala + UDP | cytosol | 2.4.1.227 | U17_RS08150 | -
glutamine synthetase (uaagmda) | ATP + Ammonium + Undecaprenyl-diphospho-N-acetylmuramoyl-(N-acetylglucosamine)-L-ala-D-glu-meso-2,6-diaminopimeloyl-D-ala-D-ala -> ADP + H+ + phosphate + Undecaprenyl-diphospho-N-acetylmuramoyl-(N-acetylglucosamine)-L-alanyl-D-glutaminyl-meso-2,6-diaminopimeloyl-D-alanyl-D-alanine | cytosol | 6.3.1.2 | U17_RS07535 | -
Peptidoglycan subunit synthesis | Peptidoglycan polymer (n-1 subunits) + H+ + Undecaprenyl-diphospho-N-acetylmuramoyl-(N-acetylglucosamine)-L-ala-D-glu-meso-2,6-diaminopimeloyl-D-ala-D-ala -> Peptidoglycan polymer (n subunits) + CO2 + Undecaprenyl diphosphate | cytosol | - | U17_RS10045 or U17_RS08325 | -
undecaprenyl-diphosphatase | H2O + Undecaprenyl diphosphate -> H+ + phosphate + Undecaprenyl phosphate | cytosol | 3.6.1.27 | U17_RS04295 | -
Teichoic acid glucose substituted export | Peptidoglycan polymer (n-1 subunits) + Prenol-45n teichoic acid-glucose substituted <-> glycerol teichoic acid (n=45), linked, glucose substituted + Undecaprenyl phosphate | cytosol | - | (U17_RS11015 or U17_RS04050) and (U17_RS11020 or U17_RS04045) | -
Teichoic acid unsubstituted export | Peptidoglycan polymer (n-1 subunits) + Prenol-45n teichoic acid <-> glycerol teichoic acid (n=45), linked, unsubstituted + Undecaprenyl phosphate | cytosol | - | (U17_RS04045 or U17_RS11020) and (U17_RS04050 or U17_RS11015) | -
Polyglycerol-phosphate alpha-glucosyltransferase | Prenol-45n teichoic acid + 45 UDPglucose <-> 45 H+ + Prenol-45n teichoic acid-glucose substituted + 45 UDP | cytosol | - | U17_RS05785 or U17_RS03635 or U17_RS03630 | -
glucosamine-1-phosphate N-acetyltransferase | Acetyl-CoA + D-Glucosamine 1-phosphate -> N-Acetyl-D-glucosamine 1-phosphate + CoA + H+ | cytosol | 2.3.1.157 | 1157032.3.2767_5_4.peg | -
glutamine synthetase (uaaAgld) | ATP + Ammonium + Undecaprenyl-diphospho-N-acetylmuramoyl-(N-acetylglucosamine)-L-alanyl-D-glutamyl-L-lysyl-D-alanyl-D-alanine -> ADP + H+ + phosphate + Undecaprenyl-diphospho-N-acetylmuramoyl-(N-acetylglucosamine)-L-alanyl-D-glutaminyl-L-lysyl-D-alanyl-D-alanine | cytosol | 6.3.1.2 | U17_RS07535 | -
Hexadecanoyl(palmitoyl)-glycerol-3-phosphate O-acyltransferase | Glycerol 3-phosphate + fa6coa,Iso-C16:0 CoA Isohexadecanoyl-CoA <-> 1-hexadecanoyl-sn-glycerol 3-phosphate + CoA | cytosol | - | U17_RS07795 and U17_RS07110 | -
isoheptadecanoyl-UDP-glucosyltransferase (monoglucosyl) | 1,2-Diisoheptadecanoyl-sn-glycerol + UDPglucose <-> H+ + Monoglucosyl-1,2 diisoheptadecanoylglycerol + UDP | cytosol | - | U17_RS05660 | -
isoheptadecanoyl-UDP-glucosyltransferase (diglucosyl) | Monoglucosyl-1,2 diisoheptadecanoylglycerol + UDPglucose <-> Diglucosyl-1,2 diisoheptadecanoylglycerol + H+ + UDP | cytosol | - | U17_RS05660 | -
isoheptadecanoyl-lipoteichoic acid synthesis (n=24), linked, unsubstituted | 24 CDPglycerol + Diglucosyl-1,2 diisoheptadecanoylglycerol <-> 24 CMP + 24 H+ + Isoheptadecanoyllipoteichoic acid (n=24), linked, unsubstituted | cytosol | 2.7.8.12 | - | -
Isoheptadecanoyl-lipoteichoic acid synthesis n=24 linked glucose substituted | Isoheptadecanoyllipoteichoic acid (n=24), linked, unsubstituted + 24 UDPglucose <-> 24 H+ + Isoheptadecanoyllipoteichoic acid (n=24), linked, glucose substituted + 24 UDP | cytosol | - | U17_RS03635 or U17_RS05785 or U17_RS03630 | -
Isoheptadecanoyl-lipoteichoic acid synthesis n=24 unlinked D-alanine substituted | 24 D-alanine + 24 ATP + Isoheptadecanoyllipoteichoic acid (n=24), linked, unsubstituted -> 24 AMP + 24 H2O + Isoheptadecanoyllipoteichoic acid (n=24), linked, D-alanine substituted + 24 Diphosphate | cytosol | - | U17_RS05255 | -
isoheptadecanoyl-lipoteichoic acid synthesis (n=24), linked, N-acetylglucosamine substituted | Isoheptadecanoyllipoteichoic acid (n=24), linked, unsubstituted + 24 UDP-N-acetyl-alpha-D-glucosamine(2-) <-> 24 H+ + Isoheptadecanoyllipoteichoic acid (n=24), linked, N-acetyl-D-glucosamine + 24 UDP | cytosol | 2.7.8.- | U17_RS04640 | -
isopentadecanoyl-UDP-glucosyltransferase (monoglucosyl) | 1,2-Diisopentadecanoyl-sn-glycerol + UDPglucose <-> H+ + Monoglucosyl-1,2 diisopentadecanoylglycerol + UDP | cytosol | - | U17_RS05660 | -
isopentadecanoyl-UDP-glucosyltransferase (diglucosyl) | Monoglucosyl-1,2 diisopentadecanoylglycerol + UDPglucose <-> Diglucosyl-1,2 diisopentadecanoylglycerol + H+ + UDP | cytosol | - | U17_RS05660 | -
isotetradecanoyl-UDP-glucosyltransferase (monoglucosyl) | 1,2-Diisotetradecanoyl-sn-glycerol + UDPglucose <-> H+ + Monoglucosyl-1,2 diisotetradecanoylglycerol + UDP | cytosol | - | U17_RS05660 | -
isotetradecanoyl-UDP-glucosyltransferase (diglucosyl) | Monoglucosyl-1,2 diisotetradecanoylglycerol + UDPglucose <-> Diglucosyl-1,2 diisotetradecanoylglycerol + H+ + UDP | cytosol | - | U17_RS05660 | -
isohexadecanoyl-UDP-glucosyltransferase (monoglucosyl) | 1,2-Diisohexadecanoyl-sn-glycerol + UDPglucose <-> H+ + Monoglucosyl-1,2 diisohexadecanoylglycerol + UDP | cytosol | - | U17_RS05660 | -
isohexadecanoyl-UDP-glucosyltransferase (diglucosyl) | Monoglucosyl-1,2 diisohexadecanoylglycerol + UDPglucose <-> Diglucosyl-1,2 diisohexadecanoylglycerol + H+ + UDP | cytosol | - | U17_RS05660 | -
Myristoyl-UDP-glucosyltransferase monoglucosyl | 1,2-Diacyl-sn-glycerol (ditetradecanoyl, n-C14:0) + UDPglucose <-> H+ + Monoglucosyl-1,2 dimyristoylglycerol + UDP | cytosol | - | U17_RS05660 | -
Myristoyl-UDP-glucosyltransferase diglucosyl | Monoglucosyl-1,2 dimyristoylglycerol + UDPglucose <-> Diglucosyl-1,2 dimyristoylglycerol + H+ + UDP | cytosol | - | U17_RS05660 | -
phosphoglucosamine mutase | D-Glucosamine 1-phosphate <-> D-Glucosamine 6-phosphate | cytosol | 5.4.2.10 | 1157032.3.1711_3.peg or 1157032.3.2045_3.peg | -
Palmitoyl-UDP-glucosyltransferase monoglucosyl | 1,2-Diacyl-sn-glycerol (dihexadecanoyl, n-C16:0) + UDPglucose <-> H+ + Monoglucosyl-1,2 dipalmitoylglycerol + UDP | cytosol | - | U17_RS05660 | -
Palmitoyl-UDP-glucosyltransferase diglucosyl | Monoglucosyl-1,2 dipalmitoylglycerol + UDPglucose <-> Diglucosyl-1,2 dipalmitoylglycerol + H+ + UDP | cytosol | - | U17_RS05660 | -
Stearoyl-glycerol-3-phosphate O-acyltransferase | Glycerol 3-phosphate + Stearoyl-CoA (n-C18:0CoA) -> 1-octadecanoyl-sn-glycerol 3-phosphate + CoA | cytosol | - | U17_RS07110 and U17_RS07795 | -
Stearoyl-UDP-glucosyltransferase monoglucosyl | 1,2-Diacyl-sn-glycerol (dioctadecanoyl, n-C18:0) + UDPglucose -> H+ + Monoglucosyl-1,2 distearoylglycerol + UDP | cytosol | - | U17_RS05660 | -
Stearoyl-UDP-glucosyltransferase diglucosyl | Monoglucosyl-1,2 distearoylglycerol + UDPglucose -> Diglucosyl-1,2 distearoylglycerol + H+ + UDP | cytosol | - | U17_RS05660 | -
stearoyl-lipoteichoic acid synthesis (n=24), linked, unsubstituted | 24 CDPglycerol + Diglucosyl-1,2 distearoylglycerol <-> 24 CMP + 24 H+ + Stearoyllipoteichoic acid (n=24), linked, unsubstituted | cytosol | 2.7.8.12 | - | -
Stearoyl-lipoteichoic acsd synthesis n=24 linked glucose substituted | Stearoyllipoteichoic acid (n=24), linked, unsubstituted + 24 UDPglucose <-> 24 H+ + Stearoyllipoteichoic acid (n=24), linked, glucose substituted + 24 UDP | cytosol | - | U17_RS03630 or U17_RS03635 or U17_RS05785 | -
Stearoyl-lipoteichoic acid synthesis n=24 unlinked D-alanine substituted | 24 D-alanine + 24 ATP + Stearoyllipoteichoic acid (n=24), linked, unsubstituted -> 24 AMP + 24 H2O + 24 Diphosphate + Stearoyllipoteichoic acid (n=24), linked, D-alanine substituted | cytosol | - | U17_RS05255 | -
stearoyl-lipoteichoic acid synthesis (n=24), linked, N-acetylglucosamine substituted | Stearoyllipoteichoic acid (n=24), linked, unsubstituted + 24 UDP-N-acetyl-alpha-D-glucosamine(2-) <-> 24 H+ + Stearoyllipoteichoic acid (n=24), linked, N-acetyl-D-glucosamine + 24 UDP | cytosol | 2.7.8.- | U17_RS04640 | -
Tetradecanoyl-CoA(myristoyl)-glycerol-3-phosphate O-acyltransferase | Glycerol 3-phosphate + Tetradecanoyl-CoA (n-C14:0CoA) <-> 1-tetradecanoyl-sn-glycerol 3-phosphate + CoA | cytosol | - | U17_RS07795 and U17_RS07110 | -
anteisoheptadecanoyl-lipoteichoic acid synthesis (n=24), linked, unsubstituted | 24 CDPglycerol + Diglucosyl-1,2 dianteisoheptadecanoylglycerol <-> Anteisoheptadecanoyllipoteichoic acid (n=24), linked, unsubstituted + 24 CMP + 24 H+ | cytosol | 2.7.8.12 | - | -
Anteisoheptadecanoyl-lipoteichoic acid synthesis n=24 linked glucose substituted | Anteisoheptadecanoyllipoteichoic acid (n=24), linked, unsubstituted + 24 UDPglucose <-> Anteisoheptadecanoyllipoteichoic acid (n=24), linked, glucose substituted + 24 H+ + 24 UDP | cytosol | - | U17_RS03635 or U17_RS05785 or U17_RS03630 | -
Anteisoheptadecanoyl-lipoteichoic acid synthesis n=24 unlinked D-alanine substituted | Anteisoheptadecanoyllipoteichoic acid (n=24), linked, unsubstituted + 24 D-alanine + 24 ATP -> Anteisoheptadecanoyllipoteichoic acid (n=24), linked, D-alanine substituted + 24 AMP + 24 H2O + 24 Diphosphate | cytosol | - | U17_RS05255 | -
anteisoheptadecanoyl-lipoteichoic acid synthesis (n=24), linked, N-acetylglucosamine substituted | Anteisoheptadecanoyllipoteichoic acid (n=24), linked, unsubstituted + 24 UDP-N-acetyl-alpha-D-glucosamine(2-) <-> Anteisoheptadecanoyllipoteichoic acid (n=24), linked, N-acetyl-D-glucosamine + 24 H+ + 24 UDP | cytosol | 2.7.8.- | U17_RS04640 | -
Myristoyl-lipoteichoic acid synthesis n=24 linked glucose substituted | Myristoyllipoteichoic acid (n=24), linked, unsubstituted + 24 UDPglucose <-> 24 H+ + Myristoyllipoteichoic acid (n=24), linked, glucose substituted + 24 UDP | cytosol | - | U17_RS03635 or U17_RS05785 or U17_RS03630 | -
Palmitoyl-lipoteichoic acid synthesis n=24 linked glucose substituted | Palmitoyllipoteichoic acid (n=24), linked, unsubstituted + 24 UDPglucose <-> 24 H+ + Palmitoyllipoteichoic acid (n=24), linked, glucose substituted + 24 UDP | cytosol | - | U17_RS05785 or U17_RS03635 or U17_RS03630 | -
Anteisopentadecanoyl-lipoteichoic acid synthesis n=24 linked glucose substituted | Anteisopentadecanoyllipoteichoic acid (n=24), linked, unsubstituted + 24 UDPglucose <-> Anteisopentadecanoyllipoteichoic acid (n=24), linked, glucose substituted + 24 H+ + 24 UDP | cytosol | - | U17_RS03630 or U17_RS05785 or U17_RS03635 | -
Isotetradecanoyl-lipoteichoic acid synthesis n=24 linked glucose substituted | Isotetradecanoyllipoteichoic acid (n=24), linked, unsubstituted + 24 UDPglucose <-> 24 H+ + Isotetradecanoyllipoteichoic acid (n=24), linked, glucose substituted + 24 UDP | cytosol | - | U17_RS05785 or U17_RS03635 or U17_RS03630 | -
Isopentadecanoyl-lipoteichoic acid synthesis n=24 linked glucose substituted | Isopentadecanoyllipoteichoic acid (n=24), linked, unsubstituted + 24 UDPglucose <-> 24 H+ + Isopentadecanoyllipoteichoic acid (n=24), linked, glucose substituted + 24 UDP | cytosol | - | U17_RS05785 or U17_RS03635 or U17_RS03630 | -
Isohexadecanoyl-lipoteichoic acid synthesis n=24 linked glucose substituted | Isohexadecanoyllipoteichoic acid (n=24), linked, unsubstituted + 24 UDPglucose <-> 24 H+ + Isohexadecanoyllipoteichoic acid (n=24), linked, glucose substituted + 24 UDP | cytosol | - | U17_RS03635 or U17_RS05785 or U17_RS03630 | -
Myristoyl-lipoteichoic acid synthesis n=24 unlinked D-alanine substituted | 24 D-alanine + 24 ATP + Myristoyllipoteichoic acid (n=24), linked, unsubstituted -> 24 AMP + 24 H2O + Myristoyllipoteichoic acid (n=24), linked, D-alanine substituted + 24 Diphosphate | cytosol | - | U17_RS05255 | -
Palmitoyl-lipoteichoic acid synthesis n=24 unlinked D-alanine substituted | 24 D-alanine + 24 ATP + Palmitoyllipoteichoic acid (n=24), linked, unsubstituted -> 24 AMP + 24 H2O + Palmitoyllipoteichoic acid (n=24), linked, D-alanine substituted + 24 Diphosphate | cytosol | - | U17_RS05255 | -
Anteisopentadecanoyl-lipoteichoic acid synthesis n=24 unlinked D-alanine substituted | Anteisopentadecanoyllipoteichoic acid (n=24), linked, unsubstituted + 24 D-alanine + 24 ATP -> Anteisopentadecanoyllipoteichoic acid (n=24), linked, D-alanine substituted + 24 AMP + 24 H2O + 24 Diphosphate | cytosol | - | U17_RS05255 | -
Isotetradecanoyl-lipoteichoic acid synthesis n=24 unlinked D-alanine substituted | 24 D-alanine + 24 ATP + Isotetradecanoyllipoteichoic acid (n=24), linked, unsubstituted -> 24 AMP + 24 H2O + Isotetradecanoyllipoteichoic acid (n=24), linked, D-alanine substituted + 24 Diphosphate | cytosol | - | U17_RS05255 | -
Isopentadecanoyl-lipoteichoic acid synthesis n=24 unlinked D-alanine substituted | 24 D-alanine + 24 ATP + Isopentadecanoyllipoteichoic acid (n=24), linked, unsubstituted -> 24 AMP + 24 H2O + Isopentadecanoyllipoteichoic acid (n=24), linked, D-alanine substituted + 24 Diphosphate | cytosol | - | U17_RS05255 | -
Isohexadecanoyl-lipoteichoic acid synthesis n=24 unlinked D-alanine substituted | 24 D-alanine + 24 ATP + Isohexadecanoyllipoteichoic acid (n=24), linked, unsubstituted -> 24 AMP + 24 H2O + Isohexadecanoyllipoteichoic acid (n=24), linked, D-alanine substituted + 24 Diphosphate | cytosol | - | U17_RS05255 | -
myristoyl-lipoteichoic acid synthesis (n=24), linked, N-acetylglucosamine substituted | Myristoyllipoteichoic acid (n=24), linked, unsubstituted + 24 UDP-N-acetyl-alpha-D-glucosamine(2-) <-> 24 H+ + Myristoyllipoteichoic acid (n=24), linked, N-acetyl-D-glucosamine + 24 UDP | cytosol | 2.7.8.- | U17_RS04640 | -
palmitoyl-lipoteichoic acid synthesis (n=24), linked, N-acetylglucosamine substituted | Palmitoyllipoteichoic acid (n=24), linked, unsubstituted + 24 UDP-N-acetyl-alpha-D-glucosamine(2-) <-> 24 H+ + Palmitoyllipoteichoic acid (n=24), linked, N-acetyl-D-glucosamine + 24 UDP | cytosol | 2.7.8.- | U17_RS04640 | -
anteisopentadecanoyl-lipoteichoic acid synthesis (n=24), linked, N-acetylglucosamine substituted | Anteisopentadecanoyllipoteichoic acid (n=24), linked, unsubstituted + 24 UDP-N-acetyl-alpha-D-glucosamine(2-) <-> Anteisopentadecanoyllipoteichoic acid (n=24), linked, N-acetyl-D-glucosamine + 24 H+ + 24 UDP | cytosol | 2.7.8.- | U17_RS04640 | -
isotetradecanoyl-lipoteichoic acid synthesis (n=24), linked, N-acetylglucosamine substituted | Isotetradecanoyllipoteichoic acid (n=24), linked, unsubstituted + 24 UDP-N-acetyl-alpha-D-glucosamine(2-) <-> 24 H+ + Isotetradecanoyllipoteichoic acid (n=24), linked, N-acetyl-D-glucosamine + 24 UDP | cytosol | 2.7.8.- | U17_RS04640 | -
isopentadecanoyl-lipoteichoic acid synthesis (n=24), linked, N-acetylglucosamine substituted | Isopentadecanoyllipoteichoic acid (n=24), linked, unsubstituted + 24 UDP-N-acetyl-alpha-D-glucosamine(2-) <-> 24 H+ + Isopentadecanoyllipoteichoic acid (n=24), linked, N-acetyl-D-glucosamine + 24 UDP | cytosol | 2.7.8.- | U17_RS04640 | -
isohexadecanoyl-lipoteichoic acid synthesis (n=24), linked, N-acetylglucosamine substituted | Isohexadecanoyllipoteichoic acid (n=24), linked, unsubstituted + 24 UDP-N-acetyl-alpha-D-glucosamine(2-) <-> 24 H+ + Isohexadecanoyllipoteichoic acid (n=24), linked, N-acetyl-D-glucosamine + 24 UDP | cytosol | 2.7.8.- | U17_RS04640 | -
UDP-N-acetylenolpyruvoylglucosamine reductase | H+ + NADPH + UDP-N-acetyl-3-O-(1-carboxyvinyl)-D-glucosamine -> NADP+ + UDP-N-acetylmuramate | cytosol | 1.1.1.158 | U17_RS04595 | -
UDP-N-acetylmuramoyl-L-alanine synthetase | L-alanine + ATP + UDP-N-acetylmuramate -> ADP + H+ + phosphate + UDP-N-acetylmuramoyl-L-alanine | cytosol | 6.3.2.8 | U17_RS10115 | -
UDP-N-acetylmuramoyl-L-alanyl-D-glutamate synthetase | ATP + D-Glutamate + UDP-N-acetylmuramoyl-L-alanine -> ADP + H+ + phosphate + UDP-N-acetylmuramoyl-L-alanyl-D-glutamate | cytosol | 6.3.2.9 | U17_RS06880 | -
UDP-N-acetylmuramoyl-L-alanyl-D-glutamyl-meso-2,6-diaminopimelate synthetase | meso-2,6-Diaminoheptanedioate + ATP + UDP-N-acetylmuramoyl-L-alanyl-D-glutamate -> ADP + H+ + phosphate + UDP-N-acetylmuramoyl-L-alanyl-D-gamma-glutamyl-meso-2,6-diaminopimelate | cytosol | 6.3.2.13 | - | -
UDP-N-acetylmuramoyl-L-alanyl-D-glutamyl-meso-2,6-diaminopimeloyl-D-alanyl-D-alanine synthetase | D-Alanyl-D-alanine + ATP + UDP-N-acetylmuramoyl-L-alanyl-D-gamma-glutamyl-meso-2,6-diaminopimelate -> ADP + H+ + phosphate + UDP-N-acetylmuramoyl-L-alanyl-D-glutamyl-meso-2,6-diaminopimeloyl-D-alanyl-D-alanine | cytosol | 6.3.2.15 | - | -
Undecaprenyl diphosphate synthase | Farnesyl diphosphate + 8 Isopentenyl diphosphate -> 8 Diphosphate + Undecaprenyl diphosphate | cytosol | 2.5.1.31 | U17_RS07295 | -
URFGTT | 2-Octaprenyl-6-methoxy-1,4-benzoquinone + S-Adenosyl-L-methionine -> 2-Octaprenyl-3-methyl-6-methoxy-1,4-benzoquinone + S-Adenosyl-L-homocysteine + H+ | cytosol | 2.1.1.- | 1157032.3.2517_13.peg or 1157032.3.980_13.peg | -